FRUCTOSE AND MANNOSE METABOLISM in an organism or community that the file does not name
Subsystem of reduced_model_S14 (LewisLabUCSD/iCHO3K), a genome-scale metabolic model of an organism or community that the file does not name. It holds 21 reactions and 29 genes.

reaction | equation | compartment | EC | gene rule | PMID
Fucokinase | atp c10h12n5o13p3 + l-fucose -> proton + adp c10h12n5o10p2 + l-fucose 1-phosphate | cytosol | 2.7.1.52 | Fcsk | -
fucose-1-phosphate guanylyltransferase | proton + gtp c10h12n5o14p3 + l-fucose 1-phosphate <-> diphosphate + gdp-l-fucose | cytosol | 2.7.7.30 | Fpgt | -
hexokinase (D-mannose:ATP) | atp c10h12n5o13p3 + d-mannose -> proton + adp c10h12n5o10p2 + d-mannose 6-phosphate | cytosol | 2.7.1.1, 2.7.1.7 | Gck or Hk1 or Hk2 or Hk3 or Hkdc1 | -
mannose-6-phosphate isomerase | d-mannose 6-phosphate <-> d-fructose 6-phosphate | cytosol | 5.3.1.8 | Mpi | -
phosphofructokinase (UTP-dependent) | Uridine 5'-triphosphate + d-fructose 6-phosphate -> proton + d-fructose 1,6-bisphosphate + udp c9h11n2o12p2 | cytosol | - | Pfkp or Pfkl or Pfkm or (Pfkp and Pfkl) or (Pfkp and Pfkm) or (Pfkm and Pfkl) | -
6-phosphofructo-2-kinase | atp c10h12n5o13p3 + d-fructose 6-phosphate -> proton + adp c10h12n5o10p2 + d fructose 2 6 bisphosphate c6h10o12p2 | cytosol | 2.7.1.105 | Pfkfb1 or Pfkfb3 or Pfkfb4 or Pfkfb2 | -
Fructose-2,6-bisphosphate 2-phosphatase | h2o + d fructose 2 6 bisphosphate c6h10o12p2 -> phosphate + d-fructose 6-phosphate | cytosol | 3.1.3.46 | Pfkfb1 or Pfkfb3 or Pfkfb4 or Pfkfb2 or Tigar | -
phosphomannomutase | d-mannose 1-phosphate <-> d-mannose 6-phosphate | cytosol | 5.4.2.8 | Pmm2 or Pmm1 | -
mannose-1-phosphate guanylyltransferase (GDP) | proton + gdp c10h12n5o11p2 + d-mannose 1-phosphate -> phosphate + gdp-d-mannose | cytosol | 2.7.7.22 | Gmppa or Gmppb | -
GDP-D-mannose dehydratase | gdp-d-mannose -> h2o + gdp-4-dehydro-6-deoxy-d-mannose | cytosol | 4.2.1.47 | Gmds | -
GTP:alpha-D-mannose-1-phosphate guanylyltransferase Fructose and mannose metabolism EC:2.7.7.13 | proton + gtp c10h12n5o14p3 + d-mannose 1-phosphate -> diphosphate + gdp-d-mannose | cytosol | - | Gmppa or Gmppb | -
Glycolysis / Glyconeogenesis EC:2.7.1.1 | itp c10h11n4o14p3 + d-mannose -> proton + idp c10h11n4o11p2 + d-mannose 6-phosphate | cytosol | 2.7.1.1 | Hk1 or Hk2 or Hk3 | -
Glycolysis / Glyconeogenesis EC:2.7.1.1 | datp c10h12n5o12p3 + d-mannose -> proton + dadp c10h12n5o9p2 + d-mannose 6-phosphate | cytosol | 2.7.1.1 | Hk1 or Hk2 or Hk3 | -
D-sorbitol reductase | proton + nicotinamide adenine dinucleotide phosphate - reduced + d-glucose -> nicotinamide adenine dinucleotide phosphate + Sorbitol | cytosol | 1.1.1.19, 1.1.1.2, 1.1.1.21 | Akr1a1 or Akr1b1 | -
D-sorbitol dehydrogenase (D-fructose producing) | nicotinamide adenine dinucleotide + Sorbitol -> proton + nicotinamide adenine dinucleotide - reduced + d-fructose | cytosol | 1.1.1.14, 1.1.1.15 | Sord | -
hexokinase (D-fructose:ATP) | atp c10h12n5o13p3 + d-fructose -> proton + adp c10h12n5o10p2 + d-fructose 6-phosphate | cytosol | 2.7.1.1, 2.7.1.4 | Gck or Hk1 or Hk2 or Hk3 or Hkdc1 | -
ketohexokinase | atp c10h12n5o13p3 + d-fructose -> proton + adp c10h12n5o10p2 + d-fructose 1-phosphate | cytosol | 2.7.1.3 | Khk | -
D-Fructose 1-phosphate D-glyceraldehyde-3-phosphate-lyase | d-fructose 1-phosphate <-> dihydroxyacetone phosphate + d-glyceraldehyde | cytosol | 4.1.2.13 | Aldoa or Aldob or Aldoc | -
triokinase | atp c10h12n5o13p3 + d-glyceraldehyde -> proton + adp c10h12n5o10p2 + glyceraldehyde 3-phosphate | cytosol | 2.7.1.28 | Tkfc | -
Glycolysis / Glyconeogenesis EC:2.7.1.1 | itp c10h11n4o14p3 + d-fructose -> proton + d-fructose 6-phosphate + idp c10h11n4o11p2 | cytosol | - | Hk1 or Hk2 or Hk3 | -
Glycolysis / Glyconeogenesis EC:2.7.1.1 | datp c10h12n5o12p3 + d-fructose -> proton + d-fructose 6-phosphate + dadp c10h12n5o9p2 | cytosol | - | Hk1 or Hk2 or Hk3 | -

Genes: Pfkp, Pfkl, Pfkm, Fpgt, Aldoa, Aldob, Aldoc, Pfkfb1, Pfkfb3, Pfkfb4, Pfkfb2, Tigar, Fcsk, Gmds, Gck, Hk1, Hk2, Hk3, Hkdc1, Khk, Gmppa, Gmppb, Mpi, Pmm2, Pmm1, Sord, Akr1a1, Akr1b1, Tkfc